Path2Models BMID000000141106: Porphyrin and chlorophyll metabolism
Organism: Shewanella woodyi (strain ATCC 51908 / MS32)
45 reactions and 62 genes.
The model assigns no subsystems; reactions are grouped by the KEGG pathway of their KEGG reaction, so a group may be only a fragment of its pathway. Arrows are two-way because the pipeline did not curate directions.

reaction | equation | compartment | EC | gene rule | PMID
MNXR55622_i: protoheme IX farnesyltransferase | H2O + heme b + Farnesyl diphosphate <-> diphosphate(3-) + ferroheme o | intracellular | 2.5.1.- | Swoo_0170 or Swoo_0429 or MetaCyc_GI2C_176_MONOMER or MetaCyc_GI2C_442_MONOMER | -
MNXR2936_i: R07412 | ferroheme o <-> heme a | intracellular | - | Swoo_0171 | -
MNXR48752_i: L-glutamate:tRNA(Glu) ligase (AMP-forming) | ATP + L-glutamate + tRNA(Glu) <-> diphosphate(3-) + AMP + L-glutamyl-tRNA(Glu) | intracellular | 6.1.1.17, 6.1.1.24 | Swoo_1728 or MetaCyc_GI2C_1761_MONOMER or MetaCyc_GI2C_3931_MONOMER | -
MNXR48203_i: L-glutamate-semialdehyde: NADP+ oxidoreductase(L-glutamyl-tRNA(Glu)-forming) | H(+) + NADPH + L-glutamyl-tRNA(Glu) <-> (S)-4-amino-5-oxopentanoic acid zwitterion + NADP(+) + tRNA(Glu) | intracellular | 1.2.1.70 | Swoo_3686 or MetaCyc_GI2C_3803_MONOMER | -
MNXR2422_i: (S)-4-Amino-5-oxopentanoate 4,5-aminomutase | 5-aminolevulinate <-> (S)-4-amino-5-oxopentanoic acid zwitterion | intracellular | 5.4.3.8 | Swoo_1171 or MetaCyc_GI2C_1189_MONOMER or MetaCyc_GI2C_2200_MONOMER | -
MNXR51738_i: magnesium-protoporphyrin-IX 13-monomethyl ester,NADPH:oxygen oxidoreductase (hydroxylating) | H2O + NADP(+) + 131-hydroxy-magnesium-protoporphyrin IX 13-monomethyl ester <-> H(+) + dioxygen + NADPH + magnesium-protoporphyrin IX 13-monomethyl ester | intracellular | 1.14.13.81 | - | -
MNXR51131_i: S-adenosyl-L-methionine:magnesium-protoporphyrin-IX O-methyltransferase | S-adenosyl-L-homocysteine + magnesium-protoporphyrin IX 13-monomethyl ester <-> S-adenosyl-L-methionine + Mg-protoporphyrin | intracellular | 2.1.1.11 | - | -
MNXR1273_i: coproporphyrinogen-III:S-adenosyl-L-methionine oxidoreductase(decarboxylating) | 2 CO(2) + 2 5'-deoxyadenosine + protoporphyrinogen(2-) + 2 L-methionine zwitterion <-> 2 S-adenosyl-L-methionine + coproporphyrinogen III(4-) | intracellular | 1.3.99.22 | Swoo_0053 or Swoo_1326 or Swoo_2002 or Swoo_0045 or MetaCyc_GI2C_57_MONOMER or MetaCyc_GI2C_1349_MONOMER or MetaCyc_GI2C_2048_MONOMER or MetaCyc_GI2C_3512_MONOMER or MetaCyc_GI2C_4967_MONOMER | -
MNXR32574_i: S-adenosyl-L-methionine:uroporphyrin-III C-methyltransferase | H(+) + 2 S-adenosyl-L-homocysteine + dihydrosirohydrochlorin <-> 2 S-adenosyl-L-methionine + uroporphyrinogen III(8-) | intracellular | 2.1.1.107 | Swoo_0481 or Swoo_0787 or Swoo_1872 | -
MNXR4113_i: S-adenosyl-L-methionine:precorrin-4 C11 methyltransferase | H(+) + precorrin-5(8-) + S-adenosyl-L-homocysteine <-> precorrin-4(8-) + S-adenosyl-L-methionine | intracellular | 2.1.1.133 | - | -
MNXR5288_i: Uroporphyrinogen-III carboxy-lyase | 4 H(+) + uroporphyrinogen III(8-) <-> 4 CO(2) + coproporphyrinogen III(4-) | intracellular | 4.1.1.37 | Swoo_0287 or MetaCyc_GI2C_296_MONOMER | -
MNXR1272_i: Coproporphyrinogen:oxygen oxidoreductase(decarboxylating) | 2 H(+) + dioxygen + coproporphyrinogen III(4-) <-> 2 CO(2) + 2 H2O + protoporphyrinogen(2-) | intracellular | 1.3.3.3 | Swoo_0045 or Swoo_0053 or Swoo_1326 or Swoo_2002 or MetaCyc_GI2C_45_MONOMER | -
MNXR5289_i: Uroporphyrinogen I carboxy-lyase | 4 H(+) + uroporphyrinogen I <-> 4 CO(2) + coproporphyrinogen I | intracellular | 4.1.1.37 | Swoo_0287 or MetaCyc_GI2C_296_MONOMER | -
MNXR61165_i: protoporphyrinogen IX:menaquinone oxidoreductase | Protoporphyrin + 3 Menaquinol <-> protoporphyrinogen(2-) + 3 Menaquinone | intracellular | 1.3.5.3 | Swoo_0025 or Swoo_0027 or Swoo_0793 | -
MNXR56673_i: protoporphyrinogen-IX:oxygen oxidoreductase | 3 hydrogen peroxide + Protoporphyrin <-> protoporphyrinogen(2-) + 3 dioxygen | intracellular | 1.3.3.4 | Swoo_0025 or Swoo_0027 or Swoo_0793 or MetaCyc_GI2C_810_MONOMER or MetaCyc_GI2C_25_MONOMER or MetaCyc_GI2C_27_MONOMER | -
MNXR2250_i: Fe(II):oxygen oxidoreductase | 4 H(+) + 4 Fe(2+) + dioxygen <-> 4 Fe(3+) + 2 H2O | intracellular | 1.16.3.1 | Swoo_4766 or MetaCyc_GI2C_4927_MONOMER | -
MNXR37660_i: magnesium-protoporphyrin-IX 13-monomethyl ester,NADPH:oxygen oxidoreductase (hydroxylating) | 2 H2O + NADP(+) + 131-oxo-magnesium-protoporphyrin IX 13-monomethyl ester <-> H(+) + dioxygen + NADPH + 131-hydroxy-magnesium-protoporphyrin IX 13-monomethyl ester | intracellular | 1.14.13.81 | - | -
MNXR37661_i: magnesium-protoporphyrin-IX 13-monomethyl ester,NADPH:oxygen oxidoreductase (hydroxylating) | 2 H2O + NADP(+) + divinyl protochlorophyllide a <-> H(+) + dioxygen + NADPH + 131-oxo-magnesium-protoporphyrin IX 13-monomethyl ester | intracellular | 1.14.13.81 | - | -
MNXR5287_i: Hydroxymethylbilane hydro-lyase(cyclizing) | H2O + uroporphyrinogen III(8-) <-> preuroporphyrinogen(8-) | intracellular | 4.2.1.75 | Swoo_0482 | -
MNXR2980_i: porphobilinogen:(4-[2-carboxyethyl]-3-[carboxymethyl]pyrrol-2-yl)methyltransferase (hydrolysing) | H2O + 4 porphobilinogen(1-) <-> 4 NH4(+) + preuroporphyrinogen(8-) | intracellular | 2.5.1.61, 4.2.1.24, 4.3.1.8 | Swoo_0483 | -
MNXR55730_i: Magnesium-protoporphyrin IX chelatase | H2O + ATP + Mg(2+) + Protoporphyrin <-> 3 H(+) + ADP + phosphate + Mg-protoporphyrin | intracellular | 6.6.1.1 | MetaCyc_GI2C_423_MONOMER or MetaCyc_GI2C_429_MONOMER | -
MNXR38018_i: Chlorophyllide-a:NADP+ 7,8-oxidoreductase | H(+) + NADPH + monovinyl protochlorophyllide a <-> NADP(+) + chlorophyllide a | intracellular | 1.3.1.33 | - | -
MNXR60060_i: ATP-dependent ferredoxin:protochlorophyllide-a 7,8-oxidoreductase | reduced ferredoxin + 2 ATP + chlorophyllide a <-> oxidized ferredoxin + 2 ADP + 2 phosphate + monovinyl protochlorophyllide a | intracellular | 1.3.7.7 | - | -
MNXR38021_i: chlorophyllide-a:NADP+ oxidoreductase | H(+) + NADPH + divinyl protochlorophyllide a <-> NADP(+) + monovinyl protochlorophyllide a | intracellular | 1.3.1.33, 1.3.1.75 | - | -
MNXR356_i: R05222 | H(+) + GTP + adenosylcobinamide phosphate(1-) <-> diphosphate(3-) + adenosylcobinamide-GDP | intracellular | 2.7.7.62 | Swoo_4082 or MetaCyc_GI2C_4216_MONOMER | -
MNXR496_i: R05223 | H(+) + GMP(3-) + adenosylcobalamin <-> adenosylcobinamide-GDP + alpha-ribazole | intracellular | 2.7.8.26 | Swoo_4083 or MetaCyc_GI2C_4217_MONOMER | -
MNXR4671_i: R04594 | alpha-ribazole + phosphate <-> alpha-ribazole 5'-phosphate(2-) + H2O | intracellular | 3.1.3.73 | MetaCyc_GI2C_4221_MONOMER | -
MNXR3837_i: Nicotinate-nucleotide:dimethylbenzimidazole phospho-D-ribosyltransferase | H(+) + alpha-ribazole 5'-phosphate(2-) + nicotinate <-> 5,6-dimethylbenzimidazole + nicotinate beta-D-ribonucleotide | intracellular | 2.4.2.21 | Swoo_4084 or MetaCyc_GI2C_4218_MONOMER | -
MNXR55401_i: protoheme ferro-lyase (protoporphyrin-forming) | 2 H(+) + heme b <-> Fe(2+) + Protoporphyrin | intracellular | 4.99.1.1 | Swoo_1335 or MetaCyc_GI2C_1358_MONOMER | -
MNXR55914_i: S-Adenosyl-L-methionine:uroporphyrin-III C-methyltransferase | H(+) + 2 H(+) + siroheme <-> Fe(2+) + sirohydrochlorin | intracellular | 4.99.1.4 | Swoo_1762 or MetaCyc_GI2C_1808_MONOMER | -
MNXR32398_i: S-Adenosyl-L-methionine:uroporphyrin-III C-methyltransferase | H(+) + NADH(2-) + sirohydrochlorin <-> NAD(+) + dihydrosirohydrochlorin | intracellular | 1.3.1.76, 2.1.1.107 | Swoo_1762 | -
MNXR59111_i: NADH:cob(III)alamine oxidoreductase | H(+) + 2 H2O + NAD(+) + 2 cob(II)alamin <-> 2 H(+) + NADH(2-) + 2 hydroxocobalamin | intracellular | 1.16.1.3 | Swoo_4445 | -
MNXR4380_i: 5-aminolevulinate hydro-lyase (adding 5-aminolevulinate and cyclizing; porphobilinogen-forming) | H(+) + 2 H2O + porphobilinogen(1-) <-> 2 5-aminolevulinate | intracellular | 4.2.1.24 | Swoo_0518 or MetaCyc_GI2C_535_MONOMER | -
MNXR55175_i: ATP:cob(I)yrinic acid-a,c-diamide Cobeta-adenosyltransferase | H(+) + ATP + Cob(I)yrinate a,c diamide <-> adenosylcob(III)yrinate a,c-diamide + triphosphate(4-) | intracellular | 2.5.1.17 | Swoo_4080 | -
MNXR36170_i: R05225 | 4 H(+) + 4 ADP + adenosylcobyrate + 4 L-glutamate + 4 phosphate <-> adenosylcob(III)yrinate a,c-diamide + 4 H2O + 4 ATP + 4 L-glutamine zwitterion | intracellular | 6.3.5.10 | Swoo_4081 or MetaCyc_GI2C_4215_MONOMER | -
MNXR36169_i: R05224 | 2 H2O + 2 ATP + 2 L-glutamine zwitterion + hydrogenobyrinate <-> 2 H(+) + 2 ADP + 2 L-glutamate + 2 phosphate + hydrogenobyrinate a,c-diamide | intracellular | 6.3.5.9 | MetaCyc_GI2C_1658_MONOMER or MetaCyc_GI2C_1665_MONOMER or MetaCyc_GI2C_5072_MONOMER | -
MNXR55153_i: hydrogenobyrinic-acid-a,c-diamide:cobalt cobalt-ligase (ADP-forming) | H2O + ATP + Co(2+) + hydrogenobyrinate a,c-diamide <-> 3 H(+) + ADP + phosphate + cob(II)yrinic acid a,c diamide(4-) | intracellular | 6.6.1.2 | - | -
MNXR1053_i: ATP:cobinamide Cobeta-adenosyltransferase | H(+) + cob(I)inamide + ATP <-> triphosphate(4-) + adenosylcobinamide | intracellular | 2.5.1.17 | Swoo_4080 or MetaCyc_GI2C_4214_MONOMER | -
MNXR495_i: R05221 | H(+) + ADP + adenosylcobinamide phosphate(1-) <-> ATP + adenosylcobinamide | intracellular | 2.7.1.156 | Swoo_4082 | -
MNXR60183_i: R06558 | H(+) + GTP + adenosylcobinamide <-> H(+) + GDP(2-) + adenosylcobinamide phosphate(1-) | intracellular | 2.7.1.156 | Swoo_4082 | -
MNXR469_i: adenosylcobyric acid:(R)-1-aminopropan-2-yl phosphate ligase | H(+) + ADP + adenosylcobinamide phosphate(1-) + phosphate <-> (R)-1-ammoniopropan-2-yl phosphate(1-) + ATP + adenosylcobyrate | intracellular | 6.3.1.10 | Swoo_1216 | -
MNXR468_i: adenosylcobyric acid:(R)-1-aminopropan-2-ol ligase (ADP-forming) | H(+) + adenosylcobinamide + ADP + phosphate <-> (2R)-2-hydroxypropylammonium + ATP + adenosylcobyrate | intracellular | 6.3.1.10 | Swoo_1216 | -
MNXR494_i: adenosylcobinamide amidohydrolase | H2O + adenosylcobinamide <-> (2R)-2-hydroxypropylammonium + adenosylcobyrate | intracellular | 3.5.1.90 | Swoo_1216 | -
MNXR39725_i: ATP:cob(I)alamin Co-beta-adenosyltransferase | H(+) + ATP + cob(I)alamin <-> triphosphate(4-) + adenosylcobalamin | intracellular | 2.5.1.17 | MetaCyc_GI2C_4214_MONOMER | -
MNXR32101_i: Precorrin 8X 11,12-methylmutase | H(+) + precorrin-8X(7-) <-> hydrogenobyrinate | intracellular | 5.4.1.2 | - | -

Genes: Swoo_0053, Swoo_1326, Swoo_2002, Swoo_0045, MetaCyc_GI2C_57_MONOMER, MetaCyc_GI2C_1349_MONOMER, MetaCyc_GI2C_2048_MONOMER, MetaCyc_GI2C_3512_MONOMER, MetaCyc_GI2C_4967_MONOMER, Swoo_4445, MetaCyc_GI2C_45_MONOMER, Swoo_0170, Swoo_0429, MetaCyc_GI2C_176_MONOMER, MetaCyc_GI2C_442_MONOMER, Swoo_1335, MetaCyc_GI2C_1358_MONOMER, Swoo_4766, MetaCyc_GI2C_4927_MONOMER, Swoo_0287, MetaCyc_GI2C_296_MONOMER, Swoo_0482, Swoo_0481, Swoo_0787, Swoo_1872, Swoo_0483, Swoo_0518, MetaCyc_GI2C_535_MONOMER, Swoo_1171, MetaCyc_GI2C_1189_MONOMER, MetaCyc_GI2C_2200_MONOMER, Swoo_3686, MetaCyc_GI2C_3803_MONOMER, Swoo_1728, MetaCyc_GI2C_1761_MONOMER, MetaCyc_GI2C_3931_MONOMER, Swoo_1762, MetaCyc_GI2C_1808_MONOMER, Swoo_4080, Swoo_4081, MetaCyc_GI2C_4215_MONOMER, MetaCyc_GI2C_4214_MONOMER, Swoo_4082, MetaCyc_GI2C_4216_MONOMER, Swoo_4083, MetaCyc_GI2C_4217_MONOMER, Swoo_4084, MetaCyc_GI2C_4218_MONOMER, Swoo_0171, Swoo_1216, Swoo_0025, Swoo_0027, Swoo_0793, MetaCyc_GI2C_810_MONOMER, MetaCyc_GI2C_25_MONOMER, MetaCyc_GI2C_27_MONOMER, MetaCyc_GI2C_423_MONOMER, MetaCyc_GI2C_429_MONOMER, MetaCyc_GI2C_1658_MONOMER, MetaCyc_GI2C_1665_MONOMER, MetaCyc_GI2C_5072_MONOMER, MetaCyc_GI2C_4221_MONOMER